B. fragilis H1 (complicatedZ/CGP): genome-scale metabolic model of an organism or community that the file does not name
File B. fragilis H1.xml in the GitHub repository complicatedZ/CGP.
kbase_compartment_data_c0: {'pH': 7, 'potential': 0, 'compartmentIndex': '0'}
kbase_compartment_data_e0: {'pH': 7, 'potential': 0, 'compartmentIndex': '0'}

The model has 987 reactions, 994 metabolites and 647 genes. Metabolites by compartment: cytosol 933, extracellular 61.
The model file names no subsystems; reactions are grouped by the subsystem or pathway that their identifiers have in BiGG, VMH, KEGG or MetaCyc, so a group may be only a fragment of its pathway.

Subsystems (reactions, genes):
- Reactions with no subsystem: 204, 175
- Transport: 71, 63
- Exchange and demand reactions: 66, 0
- Purine metabolism: 65, 41
- Pyrimidine metabolism: 58, 32
- Fatty acid biosynthesis: 36, 14
- Porphyrin and chlorophyll metabolism: 31, 20
- Alanine, aspartate and glutamate metabolism: 18, 25
- Glycine, serine and threonine metabolism: 18, 17
- Phenylalanine, tyrosine and tryptophan biosynthesis: 18, 17
- Nicotinate and nicotinamide metabolism: 15, 13
- Histidine metabolism: 15, 13
- Folate biosynthesis: 14, 10
- Cysteine and methionine metabolism: 14, 14
- Arginine and proline metabolism: 14, 13
- Amino sugar and nucleotide sugar metabolism: 14, 17
- Pentose phosphate pathway: 13, 12
- Lipopolysaccharide biosynthesis: 12, 14
- Glycolysis / Gluconeogenesis: 11, 13
- Pantothenate and CoA biosynthesis: 11, 7
- Pentose and glucuronate interconversions: 11, 11
- Lysine biosynthesis: 11, 9
- Vitamin B6 metabolism: 10, 7
- Citrate cycle (TCA cycle): 10, 11
- Fructose and mannose metabolism: 10, 9
- One carbon pool by folate: 10, 8
- Valine, leucine and isoleucine biosynthesis: 10, 9
- Thiamine metabolism: 10, 9
- Riboflavin metabolism: 9, 5
- biotin biosynthesis I: 9, 6
- Starch and sucrose metabolism: 8, 15
- Terpenoid backbone biosynthesis: 8, 7
- Fatty Acid Degradation: 8, 1
- Galactose metabolism: 8, 9
- Peptidoglycan biosynthesis: 7, 6
- Biotin metabolism: 7, 5
- Ubiquinone and other terpenoid-quinone biosynthesis: 7, 9
- Streptomycin biosynthesis: 6, 7
- Valine, leucine and isoleucine degradation: 6, 5
- Propanoate metabolism: 6, 7
- Pyruvate metabolism: 6, 6
- Methane metabolism: 4, 5
- Glycerophospholipid metabolism: 4, 2
- Phosphonate and phosphinate metabolism: 4, 4
- Nitrogen metabolism: 4, 3
- superpathway of chorismate metabolism: 3, 3
- D-Glutamine and D-glutamate metabolism: 3, 3
- Glyoxylate and dicarboxylate metabolism: 3, 3
- Taurine and hypotaurine metabolism: 2, 2
- Inositol phosphate metabolism: 2, 1
- Carbon fixation in photosynthetic organisms: 2, 3
- Lysine degradation: 2, 1
- Glutathione metabolism: 2, 3
- D-Alanine metabolism: 2, 2
- aerobic respiration I (cytochrome c): 2, 4
- long-chain fatty acid activation: 2, 3
- Aminobenzoate degradation: 2, 3
- Phenylalanine metabolism: 2, 5
- Tryptophan metabolism: 2, 2
- Lipoic acid metabolism: 2, 1
- beta-Alanine metabolism: 2, 2
- thiazole biosynthesis II (aerobic bacteria): 2, 2
- Biosynthesis of siderophore group nonribosomal peptides: 1, 1
- superpathway of (Kdo)2-lipid A biosynthesis: 1, 1
- D-arabinose degradation II: 1, 1
- 2-deoxy-D-glucose 6-phosphate degradation: 1, 1
- rubber biosynthesis: 1, 1
- Tyrosine metabolism: 1, 1
- Butanoate metabolism: 1, 3
- vancomycin resistance I: 1, 1
- Sulfur metabolism: 1, 1
- enterobacterial common antigen biosynthesis: 1, 1
- pyruvate to cytochrome bo oxidase electron transfer: 1, 1
- 9-decynoate biosynthesis: 1, 1
- sedoheptulose bisphosphate bypass: 1, 2
- pyruvate fermentation to acetate and lactate I: 1, 1
- methylerythritol phosphate pathway I: 1, 1
- L-lysine degradation VII: 1, 0
- (aminomethyl)phosphonate degradation: 1, 1
- spermine and spermidine degradation I: 1, 1
- poly(ribitol phosphate) wall teichoic acid biosynthesis I (B. subtilis): 1, 1
- L-lysine biosynthesis I: 1, 1
- superoxide radicals degradation: 1, 1
- heterolactic fermentation: 1, 1
- ATP biosynthesis: 1, 9
- superpathway of methylglyoxal degradation: 1, 1
- acetoin degradation: 1, 1
- phenylmercury acetate degradation: 1, 1
- Benzoate degradation: 1, 1
- Styrene degradation: 1, 2
- superpathway of histidine, purine, and pyrimidine biosynthesis: 1, 1
- muropeptide degradation: 1, 1
- superpathway of purine nucleotides de novo biosynthesis II: 1, 1
- pentose phosphate pathway (oxidative branch) I: 1, 1
- Sphingolipid metabolism: 1, 1
- thiamine diphosphate biosynthesis I (E. coli): 1, 1
- biotin biosynthesis II: 1, 1
- thiazole biosynthesis I (facultative anaerobic bacteria): 1, 1
- superpathway of fucose and rhamnose degradation: 1, 1
- lipoate biosynthesis and incorporation III (Bacillus): 1, 1
- glycogen degradation I: 1, 1

Biomass reaction GramNegativeBiomass: 0.031 DNA + 0.563 Protein + 0.21 mRNA + 0.00280458 CoA + 0.00280458 ACP + 0.00280458 NAD + 0.00280458 NADP + 0.00280458 K+ + 0.00280458 Mg + 0.00280458 fe3 + 0.00280458 Ca2+ + 0.00280458 Cl- + 0.00280458 Co2+ + 0.00280458 Cu2+ + 0.00280458 FAD + 0.00280458 Fe2+ + 0.00280458 Mn2+ + 0.00280458 Sulfate + 0.00280458 Zn2+ + 0.00280458 Pyridoxal phosphate + 0.00280458 Riboflavin + 0.00280458 S-Adenosyl-L-methionine + 0.00280458 10-Formyltetrahydrofolate + 0.00280458 Tetrahydrofolate + 0.00280458 5-Methyltetrahydrofolate + 0.00280458 GSH + 0.00280458 Heme + 0.00280458 Siroheme + 0.00280458 Spermidine + 0.00280458 Putrescine + 0.00280458 TPP + 0.00280458 Ubiquinone-8 + 0.00280458 2-Demethylmenaquinone 8 + 0.00280458 Menaquinone 8 + 0.00280458 Calomide + 0.00280458 BIOT + 0.00280458 UDP-N-acetylglucosamine + 0.00280458 FMN + 0.0311018 Stearoylcardiolipin (B. subtilis) + 0.0311018 Phosphatidylglycerol dioctadecanoyl + 0.0311018 phosphatidylethanolamine dioctadecanoyl + 0.0250024 core oligosaccharide lipid A + 0.0250024 Bactoprenyl diphosphate + 0.0250024 Peptidoglycan polymer (n subunits) + 40 ATP + 40 H2O => 0.00280458 apo-ACP + 39.9972 Phosphate + 0.00280458 Dimethylbenzimidazole + 0.00280458 Cobinamide + 0.0250024 Peptidoglycan polymer (n-1 subunits) + 40 ADP + 40 H+ + Biomass